Glycine and Serine Metabolism in Homo sapiens
Subsystem of HCC_2998_Zielinski_2017_core (PhysiCelldFBA/dfba_sbml_models), a genome-scale metabolic model of Homo sapiens. It holds 4 reactions and 5 genes.
The model file names no subsystems; reactions are grouped by the subsystem or pathway that their identifiers have in BiGG, VMH, KEGG or MetaCyc, so a group may be only a fragment of its pathway.

1. phosphoglycerate dehydrogenase, EC 1.1.1.95
   3-Phospho-D-glycerate + Nicotinamide adenine dinucleotide => 3-Phosphohydroxypyruvate + H+ + Nicotinamide adenine dinucleotide - reduced  (cytosol)
   Genes: PHGDH

2. Phosphoserine transaminase, EC 2.6.1.52
   3-Phosphohydroxypyruvate + L-Glutamate => 2-Oxoglutarate + H+ + O-Phospho-L-serine  (cytosol)
   Genes: PSAT1 or PSAT1

3. PSP L, EC 3.1.3.3
   H+ + H2O + O-Phospho-L-serine => Phosphate + L-Serine  (cytosol)
   Genes: PSPHP1 or PSPH

4. glycine hydroxymethyltransferase, reversible, EC 2.1.2.1
   L-Serine + 5,6,7,8-Tetrahydrofolate <=> Glycine + H2O + 5,10-Methylenetetrahydrofolate  (cytosol)
   Genes: SHMT1 or SHMT1